Organism: Homo sapiens
Category: Metabolite Pathway / Metabolic

## Description
A triglyceride (TG, triacylglycerol, TAG, or triacylglyceride) is an ester derived from glycerol and three fatty acids. Triglycerides are the main constituents of body fat in humans and other animals, as well as vegetable fat. They are also present in the blood to enable the bidirectional transference of adipose fat and blood glucose from the liver, and are a major component of human skin oils. (Wikipedia) De novo biosynthesis of triglycerides is also known as the phosphatidic acid pathway, and it is mainly associated with the liver and adipose tissue. All membrane-localized enzymes are coloured dark green in the image. First, dihydroxyacetone phosphate (or glycerone phosphate) from glycolysis is used by the cytosolic enzyme glycerol-3-phosphate dehydrogenase [NAD(+)] to synthesize sn-glycerol 3-phosphate. Second, the mitochondrial outer membrane enzyme glycerol-3-phosphate acyltransferase esterifies an acyl-group to the sn-1 position of sn-glycerol 3-phosphate to form 1-acyl-sn-glycerol 3-phosphate (lysophosphatidic acid or LPA). The next three steps are localized to the endoplasmic reticulum membrane. The enzyme 1-acyl-sn-glycerol-3-phosphate acyltransferase converts LPA into phosphatidic acid (1,2-diacyl-sn-glycerol 3-phosphate) by esterifying an acyl-group to the sn-2 position of the glycerol backbone. Next, magnesium-dependent phosphatidate phosphatase catalyzes the conversion of phosphatidic acid into diacylglycerol. Last, the enzyme diacylglycerol O-acyltransferase synthesizes triacylglycerol from diacylglycerol and a fatty acyl-CoA.

## Proteins
Glycerol-3-phosphate acyltransferase 1, mitochondrial (GPAM, Q9HCL2); Glycerol-3-phosphate dehydrogenase [NAD(+)], cytoplasmic (GPD1, P21695); 1-acyl-sn-glycerol-3-phosphate acyltransferase alpha (AGPAT1, Q99943); Diacylglycerol O-acyltransferase 1 (DGAT1, O75907); Phosphatidate phosphatase LPIN1 (LPIN1, Q14693)

## Metabolites
Adrenoyl-CoA; Coenzyme A; DG(20:0/22:4(7Z,10Z,13Z,16Z)/0:0); Dihydroxyacetone phosphate; Eicosanoyl-CoA; Glycerol 3-phosphate; Hydrogen Ion; LPA(20:0/0:0); Meadoyl-CoA; NAD; NADH; PA(20:0/22:4(7Z,10Z,13Z,16Z)); Phosphate; TG(20:0/22:4(7Z,10Z,13Z,16Z)/20:3(5Z,8Z,11Z)); Water

## Steps
1. NADH + Dihydroxyacetone phosphate + Hydrogen Ion => NAD + Glycerol 3-phosphate; catalyst: Glycerol-3-phosphate dehydrogenase [NAD(+)], cytoplasmic (GPD1)
2. Eicosanoyl-CoA + Glycerol 3-phosphate => Coenzyme A + LPA(20:0/0:0); catalyst: Glycerol-3-phosphate acyltransferase 1, mitochondrial (GPAM)
3. LPA(20:0/0:0) + Adrenoyl-CoA => Coenzyme A + PA(20:0/22:4(7Z,10Z,13Z,16Z)); catalyst: 1-acyl-sn-glycerol-3-phosphate acyltransferase alpha (AGPAT1)
4. Water + PA(20:0/22:4(7Z,10Z,13Z,16Z)) => DG(20:0/22:4(7Z,10Z,13Z,16Z)/0:0) + Phosphate; catalyst: Phosphatidate phosphatase LPIN1 (LPIN1)
5. DG(20:0/22:4(7Z,10Z,13Z,16Z)/0:0) + Meadoyl-CoA => Coenzyme A + TG(20:0/22:4(7Z,10Z,13Z,16Z)/20:3(5Z,8Z,11Z)); catalyst: Diacylglycerol O-acyltransferase 1 (DGAT1)

## Linked pathways
Glycolysis via Dihydroxyacetone phosphate

## References
PMID 18238778, PMID 21873652, PMID 16214399, PMID 8944226, PMID 24549054, PMID 7772607, PMID 14702039, PMID 17974005

Pathway: De Novo Triacylglycerol Biosynthesis TG(20:0/22:4(7Z,10Z,13Z,16Z)/20:3(5Z,8Z,11Z)) (SMP0019302, PW020177)